TCA cycle VIII (Chlamydia) in an organism or community that the file does not name
Subsystem of MGYG000318321.gff (ParkinsonLab/ChickenGIT_modeling), a genome-scale metabolic model of an organism or community that the file does not name. It holds 7 reactions and 1 gene.

reaction | equation | compartment | EC | gene rule | PMID
L-Aspartate:2-oxoglutarate aminotransferase | 2-Oxoglutarate + L-Aspartate <=> L-Glutamate + Oxaloacetate | cytosol | 2.6.1.1 | MGYG000318321_2_118585_119739 | -
L-Phenylalanine:2-oxoglutarate aminotransferase | 2-Oxoglutarate + L-Phenylalanine <=> L-Glutamate + Phenylpyruvate | cytosol | 2.6.1.1, 2.6.1.57, 2.6.1.27 | MGYG000318321_2_118585_119739 | -
L-Tyrosine:2-oxoglutarate aminotransferase | 2-Oxoglutarate + L-Tyrosine <=> L-Glutamate + p-hydroxyphenylpyruvate | cytosol | 2.6.1.1 | MGYG000318321_2_118585_119739 | -
L-Cysteine:2-oxoglutarate aminotransferase | 2-Oxoglutarate + L-Cysteine <=> L-Glutamate + Mercaptopyruvate | cytosol | 2.6.1.1 | MGYG000318321_2_118585_119739 | -
L-Cysteate:2-oxoglutarate aminotransferase | 2-Oxoglutarate + L-Cysteate <=> L-Glutamate + 3-Sulfopyruvate | cytosol | 2.6.1.1 | MGYG000318321_2_118585_119739 | -
3-Sulfino-L-alanine:2-oxoglutarate aminotransferase | 2-Oxoglutarate + 3-Sulfinoalanine <=> L-Glutamate + 3-Sulfinopyruvate | cytosol | 2.6.1.1 | MGYG000318321_2_118585_119739 | -
L-erythro-4-Hydroxyglutamate:2-oxoglutarate aminotransferase | 2-Oxoglutarate + (2S,4R)-2-amino-4-hydroxypentanedioate <=> L-Glutamate + (2R)-2-hydroxy-4-oxopentanedioate | cytosol | 2.6.1.1 | MGYG000318321_2_118585_119739 | -